One subsystem of AGORA2 Escherichia coli DEC14D, a genome-scale metabolic model of Escherichia coli DEC14D, version 2.01: 1150 reactions (part 2 of 5).

214. N-(4-Hydroxyphenyl)Propanamide Glucuronide (AM5 Glucuronide) diffusion extracellular to periplasm
   N-(4-Hydroxyphenyl)Propanamide Glucuronide (AM5 Glucuronide) [extracellular space] <=> N-(4-Hydroxyphenyl)Propanamide Glucuronide (AM5 Glucuronide) [periplasm]

215. Glucuronate transport in via proton symport N-(4-Hydroxyphenyl)Propanamide Glucuronide (AM5 Glucuronide), periplasmatic
   N-(4-Hydroxyphenyl)Propanamide Glucuronide (AM5 Glucuronide) [periplasm] + H+ [periplasm] => N-(4-Hydroxyphenyl)Propanamide Glucuronide (AM5 Glucuronide) [cytosol] + H+ [cytosol]

216. beta-glucuronidase reaction product export N-(4-Hydroxyphenyl)Propanamide (AM5), periplasmatic
   N-(4-Hydroxyphenyl)Propanamide (AM5) [cytosol] => N-(4-Hydroxyphenyl)Propanamide (AM5) [periplasm]

217. N-(4-Hydroxyphenyl)Propanamide (AM5) diffusion extracellular to periplasm
   N-(4-Hydroxyphenyl)Propanamide (AM5) [extracellular space] <=> N-(4-Hydroxyphenyl)Propanamide (AM5) [periplasm]

218. Desmethylnoralfentanil Glucuronide (AM6 Glucuronide) diffusion extracellular to periplasm
   Desmethylnoralfentanil Glucuronide (AM6 Glucuronide) [extracellular space] <=> Desmethylnoralfentanil Glucuronide (AM6 Glucuronide) [periplasm]

219. Glucuronate transport in via proton symport Desmethylnoralfentanil Glucuronide (AM6 Glucuronide), periplasmatic
   Desmethylnoralfentanil Glucuronide (AM6 Glucuronide) [periplasm] + H+ [periplasm] => Desmethylnoralfentanil Glucuronide (AM6 Glucuronide) [cytosol] + H+ [cytosol]

220. beta-glucuronidase reaction product export Desmethylnoralfentanil (AM6), periplasmatic
   Desmethylnoralfentanil (AM6) [cytosol] => Desmethylnoralfentanil (AM6) [periplasm]

221. Desmethylnoralfentanil (AM6) diffusion extracellular to periplasm
   Desmethylnoralfentanil (AM6) [extracellular space] <=> Desmethylnoralfentanil (AM6) [periplasm]

222. Carboxylamiodarone Glucuronide (M19) diffusion extracellular to periplasm
   Carboxylamiodarone Glucuronide (M19) [extracellular space] <=> Carboxylamiodarone Glucuronide (M19) [periplasm]

223. Glucuronate transport in via proton symport Carboxylamiodarone Glucuronide (M19), periplasmatic
   Carboxylamiodarone Glucuronide (M19) [periplasm] + H+ [periplasm] => Carboxylamiodarone Glucuronide (M19) [cytosol] + H+ [cytosol]

224. beta-glucuronidase reaction product export Carboxylamiodarone (M12), periplasmatic
   Carboxylamiodarone (M12) [cytosol] => Carboxylamiodarone (M12) [periplasm]

225. Carboxylamiodarone (M12) diffusion extracellular to periplasm
   Carboxylamiodarone (M12) [extracellular space] <=> Carboxylamiodarone (M12) [periplasm]

226. Amiodarone Glucuronide (M16) diffusion extracellular to periplasm
   Amiodarone Glucuronide (M16) [extracellular space] <=> Amiodarone Glucuronide (M16) [periplasm]

227. Glucuronate transport in via proton symport Amiodarone Glucuronide (M16), periplasmatic
   Amiodarone Glucuronide (M16) [periplasm] + H+ [periplasm] => Amiodarone Glucuronide (M16) [cytosol] + H+ [cytosol]

228. beta-glucuronidase reaction product export Amiodarone, periplasmatic
   Amiodarone [cytosol] => Amiodarone [periplasm]

229. Amiodarone diffusion extracellular to periplasm
   Amiodarone [extracellular space] <=> Amiodarone [periplasm]

230. Amantadine M6 Glucuronide diffusion extracellular to periplasm
   Amantadine M6 Glucuronide [extracellular space] <=> Amantadine M6 Glucuronide [periplasm]

231. Glucuronate transport in via proton symport Amantadine M6 Glucuronide, periplasmatic
   Amantadine M6 Glucuronide [periplasm] + H+ [periplasm] => Amantadine M6 Glucuronide [cytosol] + H+ [cytosol]

232. beta-glucuronidase reaction product export Oxidation Product Of M3 M6, periplasmatic
   Oxidation Product Of M3 M6 [cytosol] => Oxidation Product Of M3 M6 [periplasm]

233. Oxidation Product Of M3 M6 diffusion extracellular to periplasm
   Oxidation Product Of M3 M6 [extracellular space] <=> Oxidation Product Of M3 M6 [periplasm]

234. 4-Aminobenzoylglycine Glucuronide diffusion extracellular to periplasm
   4-Aminobenzoylglycine Glucuronide [extracellular space] <=> 4-Aminobenzoylglycine Glucuronide [periplasm]

235. Glucuronate transport in via proton symport 4-Aminobenzoylglycine Glucuronide, periplasmatic
   4-Aminobenzoylglycine Glucuronide [periplasm] + H+ [periplasm] => 4-Aminobenzoylglycine Glucuronide [cytosol] + H+ [cytosol]

236. beta-glucuronidase reaction product export 4-Aminobenzoylglycine, periplasmatic
   4-Aminobenzoylglycine [cytosol] => 4-Aminobenzoylglycine [periplasm]

237. 4-Aminobenzoylglycine diffusion extracellular to periplasm
   4-Aminobenzoylglycine [extracellular space] <=> 4-Aminobenzoylglycine [periplasm]

238. 7-Amino Nitrozepam diffusion extracellular to periplasm
   7-Amino Nitrozepam [extracellular space] <=> 7-Amino Nitrozepam [periplasm]

239. L-arabinose diffusion extracellular to periplasm
   L-arabinose [extracellular space] <=> L-arabinose [periplasm]

240. L-arabinose transport via ABC system, periplasmatic, EC 3.6.3.17
   L-arabinose [periplasm] + ATP [cytosol] + H2O [cytosol] => ADP [cytosol] + L-arabinose [cytosol] + H+ [cytosol] + phosphate [cytosol]

241. Arbutin diffusion extracellular to periplasm
   Arbutin [extracellular space] <=> Arbutin [periplasm]

242. arbutin transport via PEP:Pyr PTS, periplasmatic
   Arbutin [periplasm] + Phosphoenolpyruvate [cytosol] => Arbutin 6-phosphate [cytosol] + Pyruvate [cytosol]

243. L-arginine diffusion extracellular to periplasm
   L-arginine [extracellular space] <=> L-arginine [periplasm]

244. Y+Lat2 Utilized Transport, periplasmatic
   L-arginine [periplasm] + Ornithine [cytosol] <=> L-arginine [cytosol] + Ornithine [periplasm]

245. ornithine transport via ABC system, periplasmatic, EC 3.6.3.21
   ATP [cytosol] + H2O [cytosol] + Ornithine [periplasm] => ADP [cytosol] + H+ [cytosol] + Ornithine [cytosol] + phosphate [cytosol]

246. Ornithine diffusion extracellular to periplasm
   Ornithine [extracellular space] <=> Ornithine [periplasm]

247. L-asparagine diffusion extracellular to periplasm
   L-asparagine [extracellular space] <=> L-asparagine [periplasm]

248. L-asparagine reversible transport via proton symport, periplasmatic
   L-asparagine [periplasm] + H+ [periplasm] <=> L-asparagine [cytosol] + H+ [cytosol]

249. arsenite diffusion extracellular to periplasm
   arsenite [extracellular space] <=> arsenite [periplasm]

250. arsenite transport via diffusion, periplasmatic
   arsenite [periplasm] <=> arsenite [cytosol]

251. arsenate diffusion extracellular to periplasm
   arsenate [extracellular space] <=> arsenate [periplasm]

252. Arsenate transport via permease, periplasmatic
   arsenate [periplasm] <=> arsenate [cytosol]

253. L-aspartate diffusion extracellular to periplasm
   L-aspartate [extracellular space] <=> L-aspartate [periplasm]

254. L-aspartate transport via ABC system, periplasmatic, EC 3.6.3.21
   L-aspartate [periplasm] + ATP [cytosol] + H2O [cytosol] => ADP [cytosol] + L-aspartate [cytosol] + H+ [cytosol] + phosphate [cytosol]

255. Aspartate transport via proton symport (2 H) irreversible, periplasmatic
   L-aspartate [periplasm] + 2 H+ [periplasm] => L-aspartate [cytosol] + 2 H+ [cytosol]

256. L-asparate transport via proton symport (3 H), periplasmatic
   L-aspartate [periplasm] + 3 H+ [periplasm] => L-aspartate [cytosol] + 3 H+ [cytosol]

257. beta-glucuronidase reaction product export atorvastatin-acid, periplasmatic
   atorvastatin-acid [cytosol] => atorvastatin-acid [periplasm]

258. atorvastatin-acid diffusion extracellular to periplasm
   atorvastatin-acid [extracellular space] <=> atorvastatin-acid [periplasm]

259. atorvastatin-acyl-glucuronide / G2 diffusion extracellular to periplasm
   atorvastatin-acyl-glucuronide / G2 [extracellular space] <=> atorvastatin-acyl-glucuronide / G2 [periplasm]

260. Glucuronate transport in via proton symport atorvastatin-acyl-glucuronide / G2, periplasmatic
   atorvastatin-acyl-glucuronide / G2 [periplasm] + H+ [periplasm] => atorvastatin-acyl-glucuronide / G2 [cytosol] + H+ [cytosol]

261. atorvastatin-ether-glucuronide -G1 diffusion extracellular to periplasm
   atorvastatin-ether-glucuronide -G1 [extracellular space] <=> atorvastatin-ether-glucuronide -G1 [periplasm]

262. Glucuronate transport in via proton symport atorvastatin-ether-glucuronide -G1, periplasmatic
   atorvastatin-ether-glucuronide -G1 [periplasm] + H+ [periplasm] => atorvastatin-ether-glucuronide -G1 [cytosol] + H+ [cytosol]

263. atorvastatin-lactone-ether-glucuronide / G3 diffusion extracellular to periplasm
   atorvastatin-lactone-ether-glucuronide / G3 [extracellular space] <=> atorvastatin-lactone-ether-glucuronide / G3 [periplasm]

264. Glucuronate transport in via proton symport atorvastatin-lactone-ether-glucuronide / G3, periplasmatic
   atorvastatin-lactone-ether-glucuronide / G3 [periplasm] + H+ [periplasm] => atorvastatin-lactone-ether-glucuronide / G3 [cytosol] + H+ [cytosol]

265. beta-glucuronidase reaction product export atorvastatin-lactone, periplasmatic
   atorvastatin-lactone [cytosol] => atorvastatin-lactone [periplasm]

266. atorvastatin-lactone diffusion extracellular to periplasm
   atorvastatin-lactone [extracellular space] <=> atorvastatin-lactone [periplasm]

267. Bis-(P-Hydroxy-Phenyl)-Pyridyl-2-Methane Glucuronide diffusion extracellular to periplasm
   Bis-(P-Hydroxy-Phenyl)-Pyridyl-2-Methane Glucuronide [extracellular space] <=> Bis-(P-Hydroxy-Phenyl)-Pyridyl-2-Methane Glucuronide [periplasm]

268. Glucuronate transport in via proton symport Bis-(P-Hydroxy-Phenyl)-Pyridyl-2-Methane Glucuronide, periplasmatic
   Bis-(P-Hydroxy-Phenyl)-Pyridyl-2-Methane Glucuronide [periplasm] + H+ [periplasm] => Bis-(P-Hydroxy-Phenyl)-Pyridyl-2-Methane Glucuronide [cytosol] + H+ [cytosol]

269. beta-glucuronidase reaction product export (Bis-(P-Hydroxyphenyl)-Pyridyl-2-Methane, periplasmatic
   (Bis-(P-Hydroxyphenyl)-Pyridyl-2-Methane [cytosol] => (Bis-(P-Hydroxyphenyl)-Pyridyl-2-Methane [periplasm]

270. (Bis-(P-Hydroxyphenyl)-Pyridyl-2-Methane diffusion extracellular to periplasm
   (Bis-(P-Hydroxyphenyl)-Pyridyl-2-Methane [extracellular space] <=> (Bis-(P-Hydroxyphenyl)-Pyridyl-2-Methane [periplasm]

271. beta-glucuronidase reaction product export BILR 355, periplasmatic
   BILR 355 [cytosol] => BILR 355 [periplasm]

272. BILR 355 diffusion extracellular to periplasm
   BILR 355 [extracellular space] <=> BILR 355 [periplasm]

273. BILR M10 diffusion extracellular to periplasm
   BILR M10 [extracellular space] <=> BILR M10 [periplasm]

274. Glucuronate transport in via proton symport BILR M10, periplasmatic
   BILR M10 [periplasm] + H+ [periplasm] => BILR M10 [cytosol] + H+ [cytosol]

275. BILR M12 diffusion extracellular to periplasm
   BILR M12 [extracellular space] <=> BILR M12 [periplasm]

276. Glucuronate transport in via proton symport BILR M12, periplasmatic
   BILR M12 [periplasm] + H+ [periplasm] => BILR M12 [cytosol] + H+ [cytosol]

277. beta-glucuronidase reaction product export BILR M14, periplasmatic
   BILR M14 [cytosol] => BILR M14 [periplasm]

278. BILR M14 diffusion extracellular to periplasm
   BILR M14 [extracellular space] <=> BILR M14 [periplasm]

279. BILR M15 diffusion extracellular to periplasm
   BILR M15 [extracellular space] <=> BILR M15 [periplasm]

280. Glucuronate transport in via proton symport BILR M15, periplasmatic
   BILR M15 [periplasm] + H+ [periplasm] => BILR M15 [cytosol] + H+ [cytosol]

281. BILR M16 diffusion extracellular to periplasm
   BILR M16 [extracellular space] <=> BILR M16 [periplasm]

282. Glucuronate transport in via proton symport BILR M16, periplasmatic
   BILR M16 [periplasm] + H+ [periplasm] => BILR M16 [cytosol] + H+ [cytosol]

283. beta-glucuronidase reaction product export BILR M7, periplasmatic
   BILR M7 [cytosol] => BILR M7 [periplasm]

284. BILR M7 diffusion extracellular to periplasm
   BILR M7 [extracellular space] <=> BILR M7 [periplasm]

285. Bosentan Glucuronide diffusion extracellular to periplasm
   Bosentan Glucuronide [extracellular space] <=> Bosentan Glucuronide [periplasm]

286. Glucuronate transport in via proton symport Bosentan Glucuronide, periplasmatic
   Bosentan Glucuronide [periplasm] + H+ [periplasm] => Bosentan Glucuronide [cytosol] + H+ [cytosol]

287. beta-glucuronidase reaction product export Bosentan, periplasmatic
   Bosentan [cytosol] => Bosentan [periplasm]

288. Bosentan diffusion extracellular to periplasm
   Bosentan [extracellular space] <=> Bosentan [periplasm]

289. Biotin diffusion extracellular to periplasm
   Biotin [extracellular space] <=> Biotin [periplasm]

290. Biotin uptake via permease (reversible), periplasmatic
   Biotin [periplasm] <=> Biotin [cytosol]

291. butanesulfonate diffusion extracellular to periplasm
   butanesulfonate [extracellular space] <=> butanesulfonate [periplasm]

292. butanesulfonate transport via ABC system, periplasmatic
   ATP [cytosol] + butanesulfonate [periplasm] + H2O [cytosol] => ADP [cytosol] + butanesulfonate [cytosol] + H+ [cytosol] + phosphate [cytosol]

293. butyrate diffusion extracellular to periplasm
   Butyrate [extracellular space] <=> Butyrate [periplasm]

294. Butyrate Transport via Proton Symport, Reversible, periplasmatic
   Butyrate [periplasm] + H+ [periplasm] <=> Butyrate [cytosol] + H+ [cytosol]

295. Benzamide transport via proton symport, periplasm
   Benzamide [periplasm] + H+ [periplasm] <=> Benzamide [cytosol] + H+ [cytosol]

296. Benzoic Acid Glucuronide diffusion extracellular to periplasm
   Benzoic Acid Glucuronide [extracellular space] <=> Benzoic Acid Glucuronide [periplasm]

297. Glucuronate transport in via proton symport Benzoic Acid Glucuronide, periplasmatic
   Benzoic Acid Glucuronide [periplasm] + H+ [periplasm] => Benzoic Acid Glucuronide [cytosol] + H+ [cytosol]

298. beta-glucuronidase reaction product export Benzoate, periplasmatic
   benzoate [cytosol] => benzoate [periplasm]

299. benzoate diffusion extracellular to periplasm
   benzoate [extracellular space] <=> benzoate [periplasm]

300. chenodeoxycholate diffusion extracellular to periplasm
   chenodeoxycholate [extracellular space] <=> chenodeoxycholate [periplasm]

301. Bile acid transport, chenodeoxycholate, periplasmatic
   chenodeoxycholate [periplasm] + H+ [periplasm] <=> chenodeoxycholate [cytosol] + H+ [cytosol]

302. calcium(2+) diffusion extracellular to periplasm, EC 3.6.3.8
   calcium(2+) [extracellular space] <=> calcium(2+) [periplasm]

303. Calcium transport via proton antiport, irreversible, periplasmatic
   calcium(2+) [periplasm] + H+ [cytosol] => calcium(2+) [cytosol] + H+ [periplasm]

304. S-carboxy ibuprofen glucuronide diffusion extracellular to periplasm
   S-carboxy ibuprofen glucuronide [extracellular space] <=> S-carboxy ibuprofen glucuronide [periplasm]

305. Glucuronate transport in via proton symport (in),S-carboxy ibuprofen glucuronide, periplasmatic
   S-carboxy ibuprofen glucuronide [periplasm] + H+ [periplasm] => S-carboxy ibuprofen glucuronide [cytosol] + H+ [cytosol]

306. beta-glucuronidase reaction product export,S-carboxy ibuprofen, periplasmatic
   S-carboxy ibuprofen [cytosol] => S-carboxy ibuprofen [periplasm]

307. S-carboxy ibuprofen diffusion extracellular to periplasm
   S-carboxy ibuprofen [extracellular space] <=> S-carboxy ibuprofen [periplasm]

308. Cob(I)alamin diffusion extracellular to periplasm
   Cob(I)alamin [extracellular space] <=> Cob(I)alamin [periplasm]

309. Cob(1)alamin transport via ABC system, periplasmatic, EC 3.6.3.33
   ATP [cytosol] + Cob(I)alamin [periplasm] + H2O [cytosol] => ADP [cytosol] + Cob(I)alamin [cytosol] + H+ [cytosol] + phosphate [cytosol]

310. Cobalamin secretion, periplasmatic
   Cob(I)alamin [cytosol] => Cob(I)alamin [periplasm]

311. Cob(II)alamin diffusion extracellular to periplasm
   Cob(II)alamin [extracellular space] <=> Cob(II)alamin [periplasm]

312. Cob(II)alamin transport via ABC system, periplasmatic
   ATP [cytosol] + Cob(II)alamin [periplasm] + H2O [cytosol] => ADP [cytosol] + Cob(II)alamin [cytosol] + H+ [cytosol] + phosphate [cytosol]

313. Carbamazepine Glucuronide diffusion extracellular to periplasm
   Carbamazepine Glucuronide [extracellular space] <=> Carbamazepine Glucuronide [periplasm]

314. Glucuronate transport in via proton symport Carbamazepine Glucuronide, periplasmatic
   Carbamazepine Glucuronide [periplasm] + H+ [periplasm] => Carbamazepine Glucuronide [cytosol] + H+ [cytosol]

315. beta-glucuronidase reaction product export Carbamazepine, periplasmatic
   Carbamazepine [cytosol] => Carbamazepine [periplasm]

316. Carbamazepine diffusion extracellular to periplasm
   Carbamazepine [extracellular space] <=> Carbamazepine [periplasm]

317. cadmium transport out via ABC system, periplasmatic
   ATP [cytosol] + Cadmium [cytosol] + H2O [cytosol] => ADP [cytosol] + Cadmium [periplasm] + H+ [cytosol] + phosphate [cytosol]

318. Cadmium diffusion extracellular to periplasm
   Cadmium [extracellular space] <=> Cadmium [periplasm]

319. CD6168 Glucuronide diffusion extracellular to periplasm
   CD6168 Glucuronide [extracellular space] <=> CD6168 Glucuronide [periplasm]

320. Glucuronate transport in via proton symport CD6168 Glucuronide, periplasmatic
   CD6168 Glucuronide [periplasm] + H+ [periplasm] => CD6168 Glucuronide [cytosol] + H+ [cytosol]

321. beta-glucuronidase reaction product export CD6168, periplasmatic
   CD6168 [cytosol] => CD6168 [periplasm]

322. CD6168 diffusion extracellular to periplasm
   CD6168 [extracellular space] <=> CD6168 [periplasm]

323. cellobiose diffusion extracellular to periplasm
   cellobiose [extracellular space] <=> cellobiose [periplasm]

324. cellobiose transport via PEPPyr PTS, periplasmatic
   cellobiose [periplasm] + Phosphoenolpyruvate [cytosol] => 6-Phospho-beta-D-glucosyl-(1,4)-D-glucose [cytosol] + Pyruvate [cytosol]

325. L-cysteinylglycine diffusion extracellular to periplasm
   L-cysteinylglycine [extracellular space] <=> L-cysteinylglycine [periplasm]

326. L-cysteinylglycine transport via ABC system, periplasmatic
   ATP [cytosol] + L-cysteinylglycine [periplasm] + H2O [cytosol] => ADP [cytosol] + L-cysteinylglycine [cytosol] + H+ [cytosol] + phosphate [cytosol]

327. Chloramphenicol 3-Glucuronide diffusion extracellular to periplasm
   Chloramphenicol 3-Glucuronide [extracellular space] <=> Chloramphenicol 3-Glucuronide [periplasm]

328. Glucuronate transport in via proton symport Chloramphenicol 3-Glucuronide, periplasmatic
   Chloramphenicol 3-Glucuronide [periplasm] + H+ [periplasm] => Chloramphenicol 3-Glucuronide [cytosol] + H+ [cytosol]

329. beta-glucuronidase reaction product export Chloramphenicol, periplasmatic
   Chloramphenicol [cytosol] => Chloramphenicol [periplasm]

330. Chloramphenicol diffusion extracellular to periplasm
   Chloramphenicol [extracellular space] <=> Chloramphenicol [periplasm]

331. Cholate diffusion extracellular to periplasm
   Cholate [extracellular space] <=> Cholate [periplasm]

332. Bile acid transport, cholate, periplasmatic
   Cholate [periplasm] + H+ [periplasm] <=> Cholate [cytosol] + H+ [cytosol]

333. Choline diffusion extracellular to periplasm
   Choline [extracellular space] <=> Choline [periplasm]

334. choline transport via proton symport, reversible, periplasmatic
   Choline [periplasm] + H+ [periplasm] <=> Choline [cytosol] + H+ [cytosol]

335. Citrate diffusion extracellular to periplasm
   Citrate [extracellular space] <=> Citrate [periplasm]

336. Citrate transport via succinate antiport, periplasmatic
   Citrate [periplasm] + Succinate [cytosol] <=> Citrate [cytosol] + Succinate [periplasm]

337. succinate transport via proton symport (2 H), periplasmatic
   2 H+ [periplasm] + Succinate [periplasm] => 2 H+ [cytosol] + Succinate [cytosol]

338. Succinate transport via diffusion, periplasmatic
   Succinate [cytosol] <=> Succinate [periplasm]

339. Succintate transport via proton symport (3 H), periplasmatic
   3 H+ [periplasm] + Succinate [periplasm] => 3 H+ [cytosol] + Succinate [cytosol]

340. Succinate diffusion extracellular to periplasm
   Succinate [extracellular space] <=> Succinate [periplasm]

341. Carboxycelecoxib Glucuronide diffusion extracellular to periplasm
   Carboxycelecoxib Glucuronide [extracellular space] <=> Carboxycelecoxib Glucuronide [periplasm]

342. Glucuronate transport in via proton symport Carboxycelecoxib Glucuronide, periplasmatic
   Carboxycelecoxib Glucuronide [periplasm] + H+ [periplasm] => Carboxycelecoxib Glucuronide [cytosol] + H+ [cytosol]

343. beta-glucuronidase reaction product export Carboxycelecoxib, periplasmatic
   Carboxycelecoxib [cytosol] => Carboxycelecoxib [periplasm]

344. Carboxycelecoxib diffusion extracellular to periplasm
   Carboxycelecoxib [extracellular space] <=> Carboxycelecoxib [periplasm]

345. Celecoxib Glucuronide diffusion extracellular to periplasm
   Celecoxib Glucuronide [extracellular space] <=> Celecoxib Glucuronide [periplasm]

346. Glucuronate transport in via proton symport Celecoxib Glucuronide, periplasmatic
   Celecoxib Glucuronide [periplasm] + H+ [periplasm] => Celecoxib Glucuronide [cytosol] + H+ [cytosol]

347. beta-glucuronidase reaction product export Celecoxib, periplasmatic
   Celecoxib [cytosol] => Celecoxib [periplasm]

348. Celecoxib diffusion extracellular to periplasm
   Celecoxib [extracellular space] <=> Celecoxib [periplasm]

349. beta-glucuronidase reaction product export Clopidogrel Carboxylic Acid, periplasmatic
   Clopidogrel Carboxylic Acid [cytosol] => Clopidogrel Carboxylic Acid [periplasm]

350. Clopidogrel Carboxylic Acid diffusion extracellular to periplasm
   Clopidogrel Carboxylic Acid [extracellular space] <=> Clopidogrel Carboxylic Acid [periplasm]

351. Clopidogrel Acyl-Beta-D-Glucuronide diffusion extracellular to periplasm
   Clopidogrel Acyl-Beta-D-Glucuronide [extracellular space] <=> Clopidogrel Acyl-Beta-D-Glucuronide [periplasm]

352. Glucuronate transport in via proton symport Clopidogrel Acyl-Beta-D-Glucuronide, periplasmatic
   Clopidogrel Acyl-Beta-D-Glucuronide [periplasm] + H+ [periplasm] => Clopidogrel Acyl-Beta-D-Glucuronide [cytosol] + H+ [cytosol]

353. Chloride diffusion extracellular to periplasm
   Chloride [extracellular space] <=> Chloride [periplasm]

354. Major Facilitator(MFS) TCDB:2.A.1.14.6, periplasmatic
   Chloride [periplasm] <=> Chloride [cytosol]

355. carbon dioxide diffusion extracellular to periplasm
   CO2 [extracellular space] <=> CO2 [periplasm]

356. CO2 Transporter via Diffusion, periplasmatic
   CO2 [periplasm] <=> CO2 [cytosol]

357. Co2+ diffusion extracellular to periplasm
   Co2+ [extracellular space] <=> Co2+ [periplasm]

358. cobalt transport in/out via permease (no H+), periplasmatic
   Co2+ [cytosol] <=> Co2+ [periplasm]

359. L-Carnitine diffusion extracellular to periplasm
   L-Carnitine [extracellular space] <=> L-Carnitine [periplasm]

360. Carnitine/butyrobetaine antiporter, periplasmatic
   L-Carnitine [periplasm] + gamma-butyrobetaine [cytosol] <=> L-Carnitine [cytosol] + gamma-butyrobetaine [periplasm]

361. gamma-butyrobetaine diffusion extracellular to periplasm
   gamma-butyrobetaine [extracellular space] <=> gamma-butyrobetaine [periplasm]

362. beta-glucuronidase reaction product export cerivastatin-M1, periplasmatic
   cerivastatin-M1 [cytosol] => cerivastatin-M1 [periplasm]

363. cerivastatin-M1 diffusion extracellular to periplasm
   cerivastatin-M1 [extracellular space] <=> cerivastatin-M1 [periplasm]

364. beta-glucuronidase reaction product export cerivastatin-M23, periplasmatic
   cerivastatin-M23 [cytosol] => cerivastatin-M23 [periplasm]

365. cerivastatin-M23 diffusion extracellular to periplasm
   cerivastatin-M23 [extracellular space] <=> cerivastatin-M23 [periplasm]

366. cytosine diffusion extracellular to periplasm
   cytosine [extracellular space] <=> cytosine [periplasm]

367. cytosine transport in via proton symport, periplasmatic
   cytosine [periplasm] + H+ [periplasm] => cytosine [cytosol] + H+ [cytosol]

368. crotonobetaine diffusion extracellular to periplasm
   crotonobetaine [extracellular space] <=> crotonobetaine [periplasm]

369. Crotonobetaine transport, periplasmatic
   crotonobetaine [cytosol] => crotonobetaine [periplasm]

370. Cu2+ diffusion extracellular to periplasm
   Cu2+ [extracellular space] <=> Cu2+ [periplasm]

371. Copper transport via ABC system, periplasmatic
   ATP [cytosol] + Cu2+ [periplasm] + H2O [cytosol] => ADP [cytosol] + Cu2+ [cytosol] + H+ [cytosol] + phosphate [cytosol]

372. Copper export via ATPase, periplasmatic
   ATP [cytosol] + Cu2+ [cytosol] + H2O [cytosol] => ADP [cytosol] + Cu2+ [periplasm] + H+ [cytosol] + phosphate [cytosol]

373. cerivastatin-M1-glucuronide diffusion extracellular to periplasm
   cerivastatin-M1-glucuronide [extracellular space] <=> cerivastatin-M1-glucuronide [periplasm]

374. Glucuronate transport in via proton symport cerivastatin-M1-glucuronide, periplasmatic
   cerivastatin-M1-glucuronide [periplasm] + H+ [periplasm] => cerivastatin-M1-glucuronide [cytosol] + H+ [cytosol]

375. cerivastatin-M23-glucuronide diffusion extracellular to periplasm
   cerivastatin-M23-glucuronide [extracellular space] <=> cerivastatin-M23-glucuronide [periplasm]

376. Glucuronate transport in via proton symport cerivastatin-M23-glucuronide, periplasmatic
   cerivastatin-M23-glucuronide [periplasm] + H+ [periplasm] => cerivastatin-M23-glucuronide [cytosol] + H+ [cytosol]

377. Cyanate diffusion extracellular to periplasm
   Cyanate [extracellular space] <=> Cyanate [periplasm]

378. Cyanate transport via proton symport, periplasmatic
   Cyanate [periplasm] + H+ [periplasm] => Cyanate [cytosol] + H+ [cytosol]

379. Cytidine diffusion extracellular to periplasm
   Cytidine [extracellular space] <=> Cytidine [periplasm]

380. cytidine transport in via proton symport, periplasmatic
   Cytidine [periplasm] + H+ [periplasm] => Cytidine [cytosol] + H+ [cytosol]

381. Cytidine Transport in via Sodium Symport, periplasmatic
   Cytidine [periplasm] + Sodium [periplasm] => Cytidine [cytosol] + Sodium [cytosol]

382. Clonazepam diffusion extracellular to periplasm
   Clonazepam [extracellular space] <=> Clonazepam [periplasm]

383. Deaminated Amiodarone Glucuronide (M14) diffusion extracellular to periplasm
   Deaminated Amiodarone Glucuronide (M14) [extracellular space] <=> Deaminated Amiodarone Glucuronide (M14) [periplasm]

384. Glucuronate transport in via proton symport Deaminated Amiodarone Glucuronide (M14), periplasmatic
   Deaminated Amiodarone Glucuronide (M14) [periplasm] + H+ [periplasm] => Deaminated Amiodarone Glucuronide (M14) [cytosol] + H+ [cytosol]

385. beta-glucuronidase reaction product export Deaminated Amiodarone (M5), periplasmatic
   Deaminated Amiodarone (M5) [cytosol] => Deaminated Amiodarone (M5) [periplasm]

386. Deaminated Amiodarone (M5) diffusion extracellular to periplasm
   Deaminated Amiodarone (M5) [extracellular space] <=> Deaminated Amiodarone (M5) [periplasm]

387. 2-deoxyadenosine diffusion extracellular to periplasm
   2-deoxyadenosine [extracellular space] <=> 2-deoxyadenosine [periplasm]

388. deoxyadenosine transport in via proton symport reversible, periplasmatic
   2-deoxyadenosine [periplasm] + H+ [periplasm] <=> 2-deoxyadenosine [cytosol] + H+ [cytosol]

389. Diclofenac Acyl Glucuronide diffusion extracellular to periplasm
   Diclofenac Acyl Glucuronide [extracellular space] <=> Diclofenac Acyl Glucuronide [periplasm]

390. Glucuronate transport in via proton symport Diclofenac Acyl Glucuronide, periplasmatic
   Diclofenac Acyl Glucuronide [periplasm] + H+ [periplasm] => Diclofenac Acyl Glucuronide [cytosol] + H+ [cytosol]

391. beta-glucuronidase reaction product export Diclofenac, periplasmatic
   Diclofenac [cytosol] => Diclofenac [periplasm]

392. Diclofenac diffusion extracellular to periplasm
   Diclofenac [extracellular space] <=> Diclofenac [periplasm]

393. deoxycholic acid diffusion extracellular to periplasm
   deoxycholic acid [extracellular space] <=> deoxycholic acid [periplasm]

394. Deoxycytidine diffusion extracellular to periplasm
   Deoxycytidine [extracellular space] <=> Deoxycytidine [periplasm]

395. deoxycytidine transport in via proton symport reversible, periplasmatic
   Deoxycytidine [periplasm] + H+ [periplasm] <=> Deoxycytidine [cytosol] + H+ [cytosol]

396. Di-N-Desethylamiodarone Glucuronide Conjugate (DDEA_Glc)  diffusion extracellular to periplasm
   Di-N-Desethylamiodarone Glucuronide Conjugate (DDEA_Glc) [extracellular space] <=> Di-N-Desethylamiodarone Glucuronide Conjugate (DDEA_Glc) [periplasm]

397. Glucuronate transport in via proton symport Di-N-Desethylamiodarone Glucuronide Conjugate (DDEA_Glc), periplasmatic
   Di-N-Desethylamiodarone Glucuronide Conjugate (DDEA_Glc) [periplasm] + H+ [periplasm] => Di-N-Desethylamiodarone Glucuronide Conjugate (DDEA_Glc) [cytosol] + H+ [cytosol]

398. beta-glucuronidase reaction product export Di-N-Desethylamiodarone (DDEA), periplasmatic
   Di-N-Desethylamiodarone (DDEA) [cytosol] => Di-N-Desethylamiodarone (DDEA) [periplasm]

399. Di-N-Desethylamiodarone (DDEA)  diffusion extracellular to periplasm
   Di-N-Desethylamiodarone (DDEA) [extracellular space] <=> Di-N-Desethylamiodarone (DDEA) [periplasm]

400. Desmethylastemozole Glucuronide diffusion extracellular to periplasm
   Desmethylastemozole Glucuronide [extracellular space] <=> Desmethylastemozole Glucuronide [periplasm]

401. Glucuronate transport in via proton symport Desmethylastemozole Glucuronide, periplasmatic
   Desmethylastemozole Glucuronide [periplasm] + H+ [periplasm] => Desmethylastemozole Glucuronide [cytosol] + H+ [cytosol]

402. beta-glucuronidase reaction product export Desmethylastemizole, periplasmatic
   Desmethylastemizole [cytosol] => Desmethylastemizole [periplasm]

403. Desmethylastemizole diffusion extracellular to periplasm
   Desmethylastemizole [extracellular space] <=> Desmethylastemizole [periplasm]

404. Gemcitabine diffusion extracellular to periplasm
   Gemcitabine [extracellular space] <=> Gemcitabine [periplasm]

405. Cytidine Deaminase (Gemcitabine), periplasmatic
   Gemcitabine + H2O + H+ => 2,2-Difluorodeoxyuridine + Ammonium  (periplasm)

406. 2,2-Difluorodeoxyuridine diffusion extracellular to periplasm
   2,2-Difluorodeoxyuridine [extracellular space] <=> 2,2-Difluorodeoxyuridine [periplasm]

407. glycochenodeoxycholate diffusion extracellular to periplasm
   glycochenodeoxycholate [extracellular space] <=> glycochenodeoxycholate [periplasm]

408. Deoxyguanosine diffusion extracellular to periplasm
   Deoxyguanosine [extracellular space] <=> Deoxyguanosine [periplasm]

409. deoxyguanosine transport in via proton symport, periplasmatic
   Deoxyguanosine [periplasm] + H+ [periplasm] => Deoxyguanosine [cytosol] + H+ [cytosol]

410. 5,6-Dihydro-5-fluorouracil diffusion extracellular to periplasm
   5,6-Dihydro-5-fluorouracil [extracellular space] <=> 5,6-Dihydro-5-fluorouracil [periplasm]

411. 5,6-Dihydro 5-Fluoro Uracil Transport via Faciliated Diffusion, periplasmatic
   5,6-Dihydro-5-fluorouracil [periplasm] <=> 5,6-Dihydro-5-fluorouracil [cytosol]

412. 2,3-dihydroxicinnamic acid diffusion extracellular to periplasm
   2,3-dihydroxicinnamic acid [extracellular space] <=> 2,3-dihydroxicinnamic acid [periplasm]

413. 2,3-dihydroxicinnamic acid transport in via proton symport reversible, periplasmatic
   2,3-dihydroxicinnamic acid [periplasm] + H+ [periplasm] <=> 2,3-dihydroxicinnamic acid [cytosol] + H+ [cytosol]

414. 3-(2,3-Dihydroxyphenyl)propanoate diffusion extracellular to periplasm
   3-(2,3-Dihydroxyphenyl)propanoate [extracellular space] <=> 3-(2,3-Dihydroxyphenyl)propanoate [periplasm]

415. 3-(2,3-Dihydroxyphenyl)propanoate transport in via proton symport reversible, periplasmatic
   3-(2,3-Dihydroxyphenyl)propanoate [periplasm] + H+ [periplasm] <=> 3-(2,3-Dihydroxyphenyl)propanoate [cytosol] + H+ [cytosol]

416. Digoxin 16-Glucuronide diffusion extracellular to periplasm
   Digoxin 16-Glucuronide [extracellular space] <=> Digoxin 16-Glucuronide [periplasm]

417. Glucuronate transport in via proton symport Digoxin 16-Glucuronide, periplasmatic
   Digoxin 16-Glucuronide [periplasm] + H+ [periplasm] => Digoxin 16-Glucuronide [cytosol] + H+ [cytosol]

418. beta-glucuronidase reaction product export Digoxin, periplasmatic
   Digoxin [cytosol] => Digoxin [periplasm]

419. Digoxin diffusion extracellular to periplasm
   Digoxin [extracellular space] <=> Digoxin [periplasm]

420. Deoxyinosine diffusion extracellular to periplasm
   Deoxyinosine [extracellular space] <=> Deoxyinosine [periplasm]

421. deoxyinosine transport in via proton symport, periplasmatic
   Deoxyinosine [periplasm] + H+ [periplasm] => Deoxyinosine [cytosol] + H+ [cytosol]

422. Deleobuvir Glucuronide diffusion extracellular to periplasm
   Deleobuvir Glucuronide [extracellular space] <=> Deleobuvir Glucuronide [periplasm]

423. Glucuronate transport in via proton symport Deleobuvir Glucuronide, periplasmatic
   Deleobuvir Glucuronide [periplasm] + H+ [periplasm] => Deleobuvir Glucuronide [cytosol] + H+ [cytosol]

424. beta-glucuronidase reaction product export Deleobuvir, periplasmatic
   Deleobuvir [cytosol] => Deleobuvir [periplasm]

425. Deleobuvir diffusion extracellular to periplasm
   Deleobuvir [extracellular space] <=> Deleobuvir [periplasm]

426. Dimethylamine diffusion extracellular to periplasm
   Dimethylamine [extracellular space] <=> Dimethylamine [periplasm]

427. Dimethylamine transport via proton symport, reversible, periplasmatic
   Dimethylamine [periplasm] + H+ [periplasm] <=> Dimethylamine [cytosol] + H+ [cytosol]

428. Dimethyl sulfoxide diffusion extracellular to periplasm
   Dimethyl sulfoxide [extracellular space] <=> Dimethyl sulfoxide [periplasm]

429. Dimethyl sulfide diffusion extracellular to periplasm
   Dimethyl sulfide [extracellular space] <=> Dimethyl sulfide [periplasm]

430. beta-glucuronidase reaction product export 5-O-Desmethyl Donepezil, periplasmatic
   5-O-Desmethyl Donepezil [cytosol] => 5-O-Desmethyl Donepezil [periplasm]

431. 5-O-Desmethyl Donepezil diffusion extracellular to periplasm
   5-O-Desmethyl Donepezil [extracellular space] <=> 5-O-Desmethyl Donepezil [periplasm]

432. beta-glucuronidase reaction product export 6-O-Desmethyldonepezil, periplasmatic
   6-O-Desmethyldonepezil [cytosol] => 6-O-Desmethyldonepezil [periplasm]

433. 6-O-Desmethyldonepezil diffusion extracellular to periplasm
   6-O-Desmethyldonepezil [extracellular space] <=> 6-O-Desmethyldonepezil [periplasm]

434. Donepezil Metabolite M11 diffusion extracellular to periplasm
   Donepezil Metabolite M11 [extracellular space] <=> Donepezil Metabolite M11 [periplasm]

435. Glucuronate transport in via proton symport Donepezil Metabolite M11, periplasmatic
   Donepezil Metabolite M11 [periplasm] + H+ [periplasm] => Donepezil Metabolite M11 [cytosol] + H+ [cytosol]

436. Donepezil Metabolite M12 diffusion extracellular to periplasm
   Donepezil Metabolite M12 [extracellular space] <=> Donepezil Metabolite M12 [periplasm]

437. Glucuronate transport in via proton symport Donepezil Metabolite M12, periplasmatic
   Donepezil Metabolite M12 [periplasm] + H+ [periplasm] => Donepezil Metabolite M12 [cytosol] + H+ [cytosol]

438. Donepezil Metabolite M13 diffusion extracellular to periplasm
   Donepezil Metabolite M13 [extracellular space] <=> Donepezil Metabolite M13 [periplasm]

439. Glucuronate transport in via proton symport Donepezil Metabolite M13, periplasmatic
   Donepezil Metabolite M13 [periplasm] + H+ [periplasm] => Donepezil Metabolite M13 [cytosol] + H+ [cytosol]

440. Donepezil Metabolite M14 diffusion extracellular to periplasm
   Donepezil Metabolite M14 [extracellular space] <=> Donepezil Metabolite M14 [periplasm]

441. Glucuronate transport in via proton symport Donepezil Metabolite M14, periplasmatic
   Donepezil Metabolite M14 [periplasm] + H+ [periplasm] => Donepezil Metabolite M14 [cytosol] + H+ [cytosol]

442. beta-glucuronidase reaction product export Donepezil Metabolite M9, periplasmatic
   Donepezil Metabolite M9 [cytosol] => Donepezil Metabolite M9 [periplasm]

443. Donepezil Metabolite M9 diffusion extracellular to periplasm
   Donepezil Metabolite M9 [extracellular space] <=> Donepezil Metabolite M9 [periplasm]

444. Etravarine Dihydroxylated Glucuronide diffusion extracellular to periplasm
   Etravarine Dihydroxylated Glucuronide [extracellular space] <=> Etravarine Dihydroxylated Glucuronide [periplasm]

445. Glucuronate transport in via proton symport Etravarine Dihydroxylated Glucuronide, periplasmatic
   Etravarine Dihydroxylated Glucuronide [periplasm] + H+ [periplasm] => Etravarine Dihydroxylated Glucuronide [cytosol] + H+ [cytosol]

446. beta-glucuronidase reaction product export Etravarine Dihydroxylated (M4  M5  M6), periplasmatic
   Etravarine Dihydroxylated (M4, M5, M6) [cytosol] => Etravarine Dihydroxylated (M4, M5, M6) [periplasm]

447. Etravarine Dihydroxylated (M4, M5, M6) diffusion extracellular to periplasm
   Etravarine Dihydroxylated (M4, M5, M6) [extracellular space] <=> Etravarine Dihydroxylated (M4, M5, M6) [periplasm]

448. Dihydroxyvoriconazole Glucuronide diffusion extracellular to periplasm
   Dihydroxyvoriconazole Glucuronide [extracellular space] <=> Dihydroxyvoriconazole Glucuronide [periplasm]

449. Glucuronate transport in via proton symport Dihydroxyvoriconazole Glucuronide, periplasmatic
   Dihydroxyvoriconazole Glucuronide [periplasm] + H+ [periplasm] => Dihydroxyvoriconazole Glucuronide [cytosol] + H+ [cytosol]

450. beta-glucuronidase reaction product export Dihydroxyvoriconazole, periplasmatic
   Dihydroxyvoriconazole [cytosol] => Dihydroxyvoriconazole [periplasm]

Subsystem: Transport, periplasmatic